Purine metabolism in an organism or community that the file does not name
Subsystem of 1496.2126.PATRIC.KEGGprot.bhi (csbl/cdifficile_diet_interactions), a genome-scale metabolic model of an organism or community that the file does not name. It holds 73 reactions and 83 genes.
The model file names no subsystems; reactions are grouped by the subsystem or pathway that their identifiers have in BiGG, VMH, KEGG or MetaCyc, so a group may be only a fragment of its pathway.
Identifiers like age:AA314_06455 are KEGG genes, often of other species, which seem to stand in for this genome's matching genes.

reaction | equation | compartment | EC | gene rule | PMID
Sulfate Adenylyltransferase | APS + PPi → Sulfate + ATP | cytosol | 2.7.7.4 | age:AA314_06455 or azz:DEW08_13305 or cace:CACET_c13400 or dvn:HQ394_03370 or ebi:EbC_35320 or siw:GH266_22410 | -
Adenylylsulfate Kinase | ATP + APS ⇌ 3-phosphoadenylylsulfate + ADP + H+ | cytosol | 2.7.1.25 | age:AA314_06455 or azz:DEW08_13305 or cace:CACET_c13400 or dvn:HQ394_03370 or siw:GH266_22410 | -
Adenylokinase | ATP + AMP + H+ ⇌ 2 ADP | cytosol | 2.7.4.3 | cdc:CD196_0100 | -
2',3'-Cyclic GMP 3'-nucleotidohydrolase | 2',3'-Cyclic GMP + H2O ⇌ Gp + H+ | cytosol | 3.1.4.16 | psor:RSJ16_04585 or cck:Ccar_23420 or psor:RSJ16_04590 | -
3'-nucleotidase (GMP) | H2O + Gp → Phosphate + Guanosine | cytosol | 3.1.3.6 | psor:RSJ16_04585 or cck:Ccar_23420 or psor:RSJ16_04590 | -
5'-AMP nucleotidase | H2O + GMP ⇌ Phosphate + Guanosine | cytosol | 3.1.3.5 | cck:Ccar_23420 or tco:Theco_1499 or caqu:CAQU_08040 or cdf:CD630_25370 | -
Guanosine ribohydrolase | H2O + Guanosine ⇌ Guanine + beta-D-Ribofuranose | cytosol | 3.2.2.1 | cdf:CD630_16820 | -
Purine Nucleoside Phosphorylase | Guanine + Ribose 1-phosphate → Guanosine + Phosphate | cytosol | 2.4.2.1, 2.4.2.15 | cdf:CD630_16600 or cdc:CD196_1084 or ols:Olsu_1422 | -
Deoxyguanosine:orthophosphate ribosyltransferase | Guanine + deoxyribose-1-phosphate → Deoxyguanosine + Phosphate | cytosol | 2.4.2.1, 2.4.2.4 | cdc:CD196_1084 or ols:Olsu_1422 | -
Diphosphate 5-Phospho-Alpha-D-Ribosyltransferase | PRPP + Guanine → PPi + H+ + GMP | cytosol | 2.4.2.22, 2.4.2.7, 2.4.2.8 | esg:EsVE80_15250 or syf:Synpcc7942_2454 or cdf:CD630_23300 or cdf:CD630_26910 or cdf:CD630_27450 or cdf:CD630_32310 | -
Guanylate Kinase | ATP + H+ + GMP ⇌ ADP + GDP | cytosol | 2.7.4.8 | cdf:CD630_25880 | -
Guanine Deaminase | H2O + H+ + Guanine → NH3 + XAN | cytosol | 3.5.4.3 | cdf:CD630_16630 | -
Xanthine Dehydrogenase | H2O + NAD + XAN ⇌ NADH + Urate + H+ | cytosol | 1.1.1.204, 1.17.1.4 | rob:CK5_30690 or sgp:SpiGrapes_1153 or ssm:Spirs_2729 or azl:AZL_c04690 or mta:Moth_1999 | -
Urate,Nadh:Oxygen Oxidoreductase (5-Hydroxyisourate Forming) | NADH + O2 + H+ + Urate → 5-Hydroxyisourate + H2O + NAD | cytosol | 1.14.13.113 | kgy:EHF36_08190 | -
Hypoxanthine:Nad+ Oxidoreductase | HYXN + H2O + NAD ⇌ NADH + H+ + XAN | cytosol | 1.17.1.4 | rob:CK5_30690 or sgp:SpiGrapes_1153 or ssm:Spirs_2729 or azl:AZL_c04690 or mta:Moth_1999 | -
Xanthosine:Orthophosphate Ribosyltransferase | XAN + Ribose 1-phosphate → Xanthosine + Phosphate | cytosol | 2.4.2.-, 2.4.2.1 | cdf:CD630_16600 or cdc:CD196_1084 or ols:Olsu_1422 | -
RXN0-363 | H2O + Xanthosine ⇌ D-Ribose + XAN | cytosol | 3.2.2.1, 3.2.2.8 | cdf:CD630_16820 | -
Xmp:Pyrophosphate Phosphoribosyltransferase | PRPP + XAN → PPi + H+ + XMP | cytosol | 2.4.2.22, 2.4.2.8 | esg:EsVE80_15250 or cdf:CD630_23300 or cdf:CD630_26910 or cdf:CD630_32310 | -
IMP dehydrogenase | IMP + H2O + NAD ⇌ XMP + NADH + H+ | cytosol | 1.1.1.205 | mfs:MFS40622_0148 or mka:MK1600 or cdf:CD630_23350 or nir:NSED_00660 or mru:mru_1208 | -
Xanthosine 5'-Phosphate Phosphohydrolase | H2O + XMP → Phosphate + Xanthosine | cytosol | 3.1.3.5 | cck:Ccar_23420 or tco:Theco_1499 or caqu:CAQU_08040 or cdf:CD630_25370 | -
Gmp Synthetase | ATP + NH3 + XMP → PPi + AMP + 3 H+ + GMP | cytosol | 6.3.4.1, 6.3.5.2 | cdf:CD630_01980 | -
GMP synthase | H2O + ATP + L-Glutamine + XMP → PPi + AMP + L-Glutamate + 3 H+ + GMP | cytosol | 6.3.5.2 | cdf:CD630_01980 | -
Inosinase | H2O + Inosine ⇌ HYXN + beta-D-Ribofuranose | cytosol | 3.2.2.1, 3.2.2.2 | cdf:CD630_16820 | -
Adenine aminohydrolase | Adenine + H2O + H+ ⇌ NH3 + HYXN | cytosol | 3.5.4.2 | cdc:CD196_1740 | -
Inosine:Phosphate Alpha-D-Ribosyltransferase | HYXN + Ribose 1-phosphate → Inosine + Phosphate | cytosol | 2.4.2.1, 2.4.2.15 | cdf:CD630_16600 or cdc:CD196_1084 or ols:Olsu_1422 | -
5'-AMP nucleotidase | H2O + IMP ⇌ Phosphate + Inosine | cytosol | 3.1.3.5, 3.1.3.99 | cck:Ccar_23420 or tco:Theco_1499 or caqu:CAQU_08040 or cdf:CD630_25370 | -
Adenosine Deaminase | H2O + H+ + Adenosine ⇌ NH3 + Inosine | cytosol | 3.5.4.4 | cdf:CD630_17470 | -
Deoxyinosine:orthophosphate ribosyltransferase | HYXN + deoxyribose-1-phosphate → Deoxyinosine + Phosphate | cytosol | 2.4.2.1, 2.4.2.4 | cdc:CD196_1084 or ols:Olsu_1422 | -
Deoxyadenosine Aminohydrolase | H2O + H+ + Deoxyadenosine ⇌ NH3 + Deoxyinosine | cytosol | 3.5.4.4 | cdf:CD630_17470 | -
Hypoxanthine Phosphoribosyltransferase | PRPP + HYXN → PPi + H+ + IMP | cytosol | 2.4.2.8 | cdf:CD630_26910 or cdf:CD630_32310 | -
ADENYLOSUCCINATE-SYNTHASE-RXN | L-Aspartate + GTP + IMP → Adenylosuccinate + Phosphate + GDP + 2 H+ | cytosol | 6.3.4.4 | cdf:CD630_36550 | -
6-N-(1,2-dicarboxyethyl)AMP AMP-lyase | Adenylosuccinate ⇌ AMP + Fumarate | cytosol | 4.3.2.2 | cdf:CD630_13340 | -
6-N-(1,2-Dicarboxyethyl)Amp Amp-Lyase | SAICAR ⇌ Fumarate + AICAR | cytosol | 4.3.2.2 | cdf:CD630_13340 | -
10-Formyltetrahydrofolate:5'-phosphoribosyl-5-amino-4- | 10-Formyltetrahydrofolate + AICAR ⇌ Tetrahydrofolate + FAICAR | cytosol | 2.1.2.3 | cdf:CD630_02230 or cdf:CD630_08410 or lld:P620_08300 | -
Phosphoribosylglycinamide Formyltransferase | 10-Formyltetrahydrofolate + GAR ⇌ H+ + Tetrahydrofolate + N-Formyl-GAR | cytosol | 2.1.2.2 | cdf:CD630_02220 | -
Phosphoribosylformylglycinamidine Synthase | N-Formyl-GAR + H2O + ATP + L-Glutamine → ADP + Phosphate + L-Glutamate + H+ + 5'-Phosphoribosylformylglycinamidine | cytosol | 6.3.5.3 | hco:LOKO_01542 or cdf:CD630_02250 | -
Phosphoribosylformylglycinamidine Cyclo-Ligase | 5'-Phosphoribosylformylglycinamidine + ATP ⇌ AIR + ADP + Phosphate + H+ | cytosol | 6.3.3.1 | cdc:CD196_0231 or erm:EYR00_11420 or clt:CM240_2724 | -
IMP 1,2-hydrolase (decyclizing) | FAICAR → H2O + IMP | cytosol | 2.1.2.3, 3.5.4.10 | cdf:CD630_02230 or cdf:CD630_08410 or lld:P620_08300 | -
N-Ribosyladenine Ribohydrolase | H2O + Adenosine ⇌ Adenine + beta-D-Ribofuranose | cytosol | 3.2.2.1, 3.2.2.7 | cdf:CD630_16820 | -
Purine Nucleoside Phosphorylase | Adenosine + Phosphate ⇌ Adenine + Ribose 1-phosphate | cytosol | 2.4.2.1 | cdf:CD630_16600 or cdc:CD196_1084 or ols:Olsu_1422 | -
Deoxyadenosine:orthophosphate ribosyltransferase | Adenine + deoxyribose-1-phosphate → Deoxyadenosine + Phosphate | cytosol | 2.4.2.1 | cdc:CD196_1084 or ols:Olsu_1422 | -
ATP:deoxyadenosine 5'-phosphotransferase | ATP + Deoxyadenosine ⇌ ADP + H+ + dAMP | cytosol | 2.7.1.76 | - | -
Atp:Damp Phosphotransferase | dAMP + ATP + H+ ⇌ dADP + ADP | cytosol | 2.7.4.11, 2.7.4.3 | cdc:CD196_0100 | -
dATP:pyruvate 2-O-phosphotransferase | Phosphoenolpyruvate + H+ + dADP ⇌ dATP + Pyruvate | cytosol | 2.7.1.40 | cdf:CD630_33940 | -
2'-Deoxyadenosine 5'-monophosphate phosphohydrolase | H2O + dAMP → Phosphate + Deoxyadenosine | cytosol | 3.1.3.5 | cck:Ccar_23420 or tco:Theco_1499 or caqu:CAQU_08040 or cdf:CD630_25370 | -
ADENPRIBOSYLTRAN-RXN | PRPP + Adenine → PPi + AMP + H+ | cytosol | 2.4.2.7, 2.4.2.8 | syf:Synpcc7942_2454 or cdf:CD630_26910 or cdf:CD630_27450 or cdf:CD630_32310 | -
2',3'-Cyclic AMP 3'-nucleotidohydrolase | 2',3'-Cyclic AMP + H2O ⇌ 3'-AMP + H+ | cytosol | 3.1.4.16 | psor:RSJ16_04585 or cck:Ccar_23420 or psor:RSJ16_04590 | -
3'-Adenosine monophosphate phosphohydrolase | H2O + 3'-AMP → Phosphate + Adenosine | cytosol | 3.1.3.6 | psor:RSJ16_04585 or cck:Ccar_23420 or psor:RSJ16_04590 | -
Adp-Ribose Pyrophosphatase | ADPribose + H2O → AMP + 2 H+ + ribose-5-phosphate | cytosol | 3.6.1.-, 3.6.1.13, 3.6.1.21 | cdf:CD630_12200 or cac:CA_C1854 or cdf:CD630_17650 or mla:Mlab_0185 or erwi:GN242_01520 | -
Phosphoribosylaminoimidazole-Succinocarboxamide Synthetase | 5'-Phosphoribosyl-4-carboxy-5-aminoimidazole + ATP + L-Aspartate → SAICAR + ADP + Phosphate + 2 H+ | cytosol | 6.3.2.6 | cdf:CD630_04890 or cdf:CD630_02190 | -
Gtp Diphosphokinase | ATP + GTP ⇌ AMP + 2 H+ + Guanosine 5'-triphosphate,3'-diphosphate | cytosol | 2.7.6.5 | cdf:CD630_03450 or cdf:CD630_27440 or aqt:FN924_06445 | -
Guanosine-5'-Triphosphate,3'-Diphosphate Pyrophosphatase | Guanosine 5'-triphosphate,3'-diphosphate + H2O → Guanosine 3',5'-bis(diphosphate) + Phosphate + H+ | cytosol | 3.6.1.11, 3.6.1.40 | tid:Thein_0147 or cdf:CD630_34910 | -
Guanosine-3',5'-bis(diphosphate) 3'-pyrophosphohydrolase | H2O + Guanosine 3',5'-bis(diphosphate) → PPi + GDP | cytosol | 3.1.7.2 | cdf:CD630_27440 | -
P1,P4-Bis(5'-nucleosyl)-tetraphosphate nucleotidohydrolase | XppppX + H2O → XTP + H+ + XMP | cytosol | 3.6.1.17 | tth:TT_C1859 | -
XTP pyrophosphohydrolase | XTP + H2O → PPi + 2 H+ + XMP | cytosol | 3.6.1.-, 3.6.1.19, 3.6.1.66 | cst:CLOST_0588 or ntr:B0W44_04475 or fat:DVK85_12320 | -
Bis(5'-Nucleosyl)-Tetraphosphatase (Asymmetrical) | GppppG + H2O → GTP + H+ + GMP | cytosol | 3.6.1.17 | tth:TT_C1859 | -
5'-Nucleotidase | H2O + AMP → Phosphate + Adenosine | cytosol | 3.1.3.5 | cck:Ccar_23420 or tco:Theco_1499 or caqu:CAQU_08040 or cdf:CD630_25370 | -
3.6.4.9-RXN | H2O + ATP → ADP + Phosphate + H+ | cytosol | 3.6.1.15, 3.6.1.3, 3.6.1.5 | saf:SULAZ_1426 or lacs:H4075_07010 or dvl:Dvul_0060 or cia:BEN51_12455 or play:DNR44_009970 or ssg:Selsp_1416 or cdf:CD630_21150 or aaxa:NCTC10138_00241 | -
Bis(5'-Adenosyl)-Triphosphatase | ApppA + H2O → ADP + AMP + H+ | cytosol | 3.6.1.29 | kdi:Krodi_0287 | -
2'-Deoxyinosine-5'-triphosphate pyrophosphohydrolase | dITP + H2O → dIMP + PPi + 2 H+ | cytosol | 3.6.1.-, 3.6.1.19 | cst:CLOST_0588 or ntr:B0W44_04475 or fat:DVK85_12320 | -
GTP diphosphohydrolase (diphosphate-forming) | H2O + GTP → PPi + 2 H+ + GMP | cytosol | 3.6.1.19, 3.6.1.8 | cst:CLOST_0588 or ntr:B0W44_04475 or fat:DVK85_12320 | -
2'-Deoxyguanosine 5'-triphosphate diphosphohydrolase | dGTP + H2O → PPi + 2 H+ + dGMP | cytosol | 3.6.1.-, 3.6.1.19 | cst:CLOST_0588 or ntr:B0W44_04475 or fat:DVK85_12320 | -
2'-Deoxyguanosine 5'-monophosphate phosphohydrolase | dGMP + H2O → Phosphate + Deoxyguanosine | cytosol | 3.1.3.5 | cck:Ccar_23420 or tco:Theco_1499 or caqu:CAQU_08040 or cdf:CD630_25370 | -
Dgmp Phosphotransferase | ATP + H+ + dGMP ⇌ ADP + dGDP | cytosol | 2.7.4.12, 2.7.4.8 | cdf:CD630_25880 | -
Inosine 5'-triphosphate pyrophosphohydrolase | H2O + ITP → PPi + 2 H+ + IMP | cytosol | 3.6.1.-, 3.6.1.19, 3.6.1.8 | cst:CLOST_0588 or ntr:B0W44_04475 or fat:DVK85_12320 | -
1-(5'-Phosphoribosyl)-5-Amino-4-Imidazolecarboxamide:Pyrophosphate Phosphoribosyltransferase | 5-Amino-4-imidazolecarboxyamide + PRPP → AICAR + PPi + H+ | cytosol | 2.4.2.7 | syf:Synpcc7942_2454 or cdf:CD630_27450 | -
Glutamine Ribosylpyrophosphate 5-Phosphate Amidotransferase | H2O + L-Glutamine + PRPP → PPi + L-Glutamate + H+ + 5-Phosphoribosylamine | cytosol | 2.4.2.14 | cdf:CD630_02200 | -
Phosphoribosylglycinamide Synthetase | 5-Phosphoribosylamine + ATP + Glycine → GAR + ADP + Phosphate + H+ | cytosol | 6.3.4.13 | cdf:CD630_02240 | -
5-carboxyamino-1-(5-phospho-D-ribosyl)imidazole carboxymutase | 5'-Phosphoribosyl-4-carboxy-5-aminoimidazole → 5-phosphoribosyl-5-carboxyaminoimidazole + H+ | cytosol | 5.4.99.18 | apr:Apre_1105 or cdf:CD630_02180 | -
APS:ATP adenylyltransferase | ATP + APS → Sulfate + H+ + AppppA | cytosol | 2.7.7.53 | mets:DK389_12320 | -
P1,P4-Bis(5'-Adenosyl)-Tetraphosphate Adenylohydrolase | AppppA + H2O ⇌ ATP + AMP + H+ | cytosol | 3.6.1.17, 3.6.1.61 | tth:TT_C1859 or dpd:Deipe_3189 | -
ADP:ATP adenylyltransferase | ATP + ADP → Phosphate + H+ + AppppA | cytosol | 2.7.7.53 | mets:DK389_12320 | -
Allantoate deiminase | Allantoate + H2O + 2 H+ ⇌ Ureidoglycine + CO2 + NH3 | cytosol | 3.5.3.9 | cdc:CD196_1897 | -